Murein Recycling in Escherichia coli (genome 562.46750)
Subsystem of BiGGr 562_46750, a genome-scale metabolic model of Escherichia coli (genome 562.46750). It holds 38 reactions and 40 genes.
The model file names no subsystems; reactions are grouped by the subsystem or pathway that their identifiers have in BiGG, VMH, KEGG or MetaCyc, so a group may be only a fragment of its pathway.

reaction | equation | compartment | EC | gene rule | PMID
ALAALAD: D-alanine-D-alanine dipeptidase | D-alanyl-D-alanine zwitterion + H2O → 2 D-alanine | cytosol | 3.4.13.22 | HAKCLJGL_02778 | -
__Ecoli_panGEMs__MDDEP3pp: Murein D,D-endopeptidase (murein5px4p) (periplasm) | Two disacharide linked murein units, pentapeptide crosslinked tetrapeptide (A2pm->D-ala) (middle of chain) + H2O → Two linked disacharide pentapeptide and tetrapeptide murein units (uncrosslinked, middle of chain) | periplasm | - | HAKCLJGL_00631 or HAKCLJGL_01500 or HAKCLJGL_01696 or HAKCLJGL_01649 or HAKCLJGL_04253 or HAKCLJGL_02348 or HAKCLJGL_02142 | -
__Ecoli_panGEMs__MDDEP4pp: Murein D,D-endopeptidase (murein4px4px4p) (periplasm) | Three disacharide linked murein units (tetrapeptide crosslinked tetrapeptide (A2pm->D-ala) & tetrapeptide corsslinked tetrapeptide (A2pm->D-ala)) (middle of chain) + H2O → Three disacharide linked murein units (tetrapeptide crosslinked tetrapeptide (A2pm->D-ala), one uncrosslinked tetrapaptide) (middle of chain) | periplasm | - | HAKCLJGL_00631 or HAKCLJGL_01500 or HAKCLJGL_01696 or HAKCLJGL_04253 or HAKCLJGL_01649 or HAKCLJGL_02348 or HAKCLJGL_02142 | -
__Ecoli_panGEMs__MLTGY4pp: Murein lytic transglycosylase (murein4px4p4p) (periplasm) | Three disacharide linked murein units (tetrapeptide crosslinked tetrapeptide (A2pm->D-ala), one uncrosslinked tetrapaptide) (middle of chain) → N-Acetyl-D-glucosamine(anhydrous)N-Acetylmuramyl-tetrapeptide + Two disacharide linked murein units, tetrapeptide corsslinked tetrapeptide (A2pm->D-ala) (middle of chain) | periplasm | - | HAKCLJGL_04684 or HAKCLJGL_01017 or HAKCLJGL_01135 or HAKCLJGL_03013 or HAKCLJGL_00846 or HAKCLJGL_01276 or HAKCLJGL_04465 or HAKCLJGL_03214 | -
__Ecoli_panGEMs__AGM4Pt2pp: GlcNAc-anhMurNAc tetrapeptide transport in via proton symport (periplasm) | N-Acetyl-D-glucosamine(anhydrous)N-Acetylmuramyl-tetrapeptide [periplasm] + hydron [periplasm] → N-Acetyl-D-glucosamine(anhydrous)N-Acetylmuramyl-tetrapeptide [cytosol] + hydron [cytosol] | several | - | HAKCLJGL_04191 | -
__Ecoli_panGEMs__AGM4PA: N-Acetyl-D-glucosamine(anhydrous)N-Acetylmuramyl-tetrapeptide amidase | N-Acetyl-D-glucosamine(anhydrous)N-Acetylmuramyl-tetrapeptide + H2O → L-alanine-D-glutamate-meso-2,6-diaminoheptanedioate-D-alanine + N-Acetyl-D-glucosamine(anhydrous)N-Acetylmuramic acid | cytosol | - | HAKCLJGL_04566 | -
__Ecoli_panGEMs__4PCP: Tetrapeptide L,D-carboxypeptidase | L-alanine-D-glutamate-meso-2,6-diaminoheptanedioate-D-alanine + H2O → L-alanine-D-glutamate-meso-2,6-diaminoheptanedioate + D-alanine | cytosol | - | HAKCLJGL_03014 | -
__Ecoli_panGEMs__LADGMDH: L-alanyl-gamma-D-glutamyl-meso-diaminopimelate hydrolase | L-alanine-D-glutamate-meso-2,6-diaminoheptanedioate + H2O → meso-2,6-diaminopimelic acid dizwitterion + L-alanyl-D-glutamate(1-) | cytosol | - | HAKCLJGL_02575 | -
ALAGLUE: L-alanyl-gamma-glutamate epimerase | L-alanyl-D-glutamate(1-) ⇌ L-alanyl-L-glutamate(1-) | cytosol | 5.1.1.20 | HAKCLJGL_02574 | -
LALGP: L-alanyl-gamma-L-glutamate peptidase | L-alanyl-L-glutamate(1-) + H2O → L-alanine + L-glutamate(1-) | cytosol | 3.4.13.18 | HAKCLJGL_04411 | -
__Ecoli_panGEMs__UM3PL: UDP-N-acetylmuramate:L-alanyl-gamma-D-glutamyl-meso-diaminopimelate ligase | L-alanine-D-glutamate-meso-2,6-diaminoheptanedioate + ATP(4-) + UDP-N-acetyl-alpha-D-muramate(3-) → ADP(3-) + hydron + phosphate + UDP-N-acetyl-alpha-D-muramoyl-L-alanyl-D-gamma-glutamyl-meso-2,6-diaminoheptanedioate(4-) | cytosol | - | HAKCLJGL_04825 | -
__Ecoli_panGEMs__UM4PL: UDP-N-acetylmuramate:L-alanyl-gamma-D-glutamyl-meso-diaminopimelate-D-alanine ligase | L-alanine-D-glutamate-meso-2,6-diaminoheptanedioate-D-alanine + ATP(4-) + UDP-N-acetyl-alpha-D-muramate(3-) → UDP-N-acetylmuramoyl-L-alanyl-D-gamma-glutamyl-meso-2,6-diaminopimelate-D-alanine + ADP(3-) + hydron + phosphate | cytosol | - | HAKCLJGL_04825 | -
__Ecoli_panGEMs__UM4PCP: UDP-N-acetylmuramoyl-L-alanyl-D-gamma-glutamyl-meso-2,6-diaminopimelate-D-alanine L,D-carboxypeptidase | UDP-N-acetylmuramoyl-L-alanyl-D-gamma-glutamyl-meso-2,6-diaminopimelate-D-alanine + H2O → D-alanine + UDP-N-acetyl-alpha-D-muramoyl-L-alanyl-D-gamma-glutamyl-meso-2,6-diaminoheptanedioate(4-) | cytosol | - | HAKCLJGL_03014 | -
__Ecoli_panGEMs__AGMH: N-Acetyl-D-glucosamine(anhydrous)N-Acetylmuramyl beta -1,4-N-acetylglucosaminidase | N-Acetyl-D-glucosamine(anhydrous)N-Acetylmuramic acid + H2O → N-acetyl-D-glucosamine + 1,6-anhydro-N-acetyl-beta-muramate | cytosol | - | HAKCLJGL_03204 | -
ACGAMK: N-acetylglucosamine kinase | N-acetyl-D-glucosamine + ATP(4-) → N-acetyl-D-glucosamine 6-phosphate(2-) + ADP(3-) + hydron | cytosol | 2.7.1.59 | HAKCLJGL_03192 | -
ANHMK: 1,6-anhydrous-N-Acetylmuramate kinase | 1,6-anhydro-N-acetyl-beta-muramate + ATP(4-) + H2O → N-acetyl-beta-muramate 6-phosphate + ADP(3-) + hydron | cytosol | - | HAKCLJGL_02363 | -
__Ecoli_panGEMs__AGM4PCP: N-Acetyl-D-glucosamine(anhydrous)N-Acetylmuramyl-tetrapeptide L,D-carboxypeptidase | N-Acetyl-D-glucosamine(anhydrous)N-Acetylmuramyl-tetrapeptide + H2O → N-Acetyl-D-glucosamine(anhydrous)N-Acetylmuramyl-tripeptide + D-alanine | cytosol | - | HAKCLJGL_03014 | -
__Ecoli_panGEMs__AGM3PA: N-Acetyl-D-glucosamine(anhydrous)N-Acetylmuramyl-tripeptide amidase | N-Acetyl-D-glucosamine(anhydrous)N-Acetylmuramyl-tripeptide + H2O → L-alanine-D-glutamate-meso-2,6-diaminoheptanedioate + N-Acetyl-D-glucosamine(anhydrous)N-Acetylmuramic acid | cytosol | - | HAKCLJGL_04566 | -
__Ecoli_panGEMs__AGM3PH: N-Acetyl-D-glucosamine(anhydrous)N-Acetylmuramyl-tripeptide beta -1,4-N-acetylglucosaminidase | N-Acetyl-D-glucosamine(anhydrous)N-Acetylmuramyl-tripeptide + H2O → 1,6-anhydrous-N-Acetylmuramyl-tripeptide + N-acetyl-D-glucosamine | cytosol | - | HAKCLJGL_03204 | -
__Ecoli_panGEMs__AM3PA: Anhydrous-N-Acetylmuramyl-tripeptide amidase | 1,6-anhydrous-N-Acetylmuramyl-tripeptide + H2O → L-alanine-D-glutamate-meso-2,6-diaminoheptanedioate + 1,6-anhydro-N-acetyl-beta-muramate | cytosol | - | HAKCLJGL_04566 | -
__Ecoli_panGEMs__AGM4PH: N-Acetyl-D-glucosamine(anhydrous)N-Acetylmuramyl-tetrapeptide beta -1,4-N-acetylglucosaminidase | N-Acetyl-D-glucosamine(anhydrous)N-Acetylmuramyl-tetrapeptide + H2O → 1,6-anhydrous-N-Acetylmuramyl-tetrapeptide + N-acetyl-D-glucosamine | cytosol | - | HAKCLJGL_03204 | -
__Ecoli_panGEMs__AM4PCP: Anhydrous-N-Acetylmuramyl-tetrapeptide L,D-carboxypeptidase | 1,6-anhydrous-N-Acetylmuramyl-tetrapeptide + H2O → 1,6-anhydrous-N-Acetylmuramyl-tripeptide + D-alanine | cytosol | - | HAKCLJGL_03014 | -
__Ecoli_panGEMs__AM4PA: Anhydrous-N-Acetylmuramyl-tetrapeptide amidase | 1,6-anhydrous-N-Acetylmuramyl-tetrapeptide + H2O → L-alanine-D-glutamate-meso-2,6-diaminoheptanedioate-D-alanine + 1,6-anhydro-N-acetyl-beta-muramate | cytosol | - | HAKCLJGL_04566 | -
__Ecoli_panGEMs__AGM4PApp: N-Acetyl-D-glucosamine(anhydrous)N-Acetylmuramyl-tetrapeptide amidase (periplasm) | N-Acetyl-D-glucosamine(anhydrous)N-Acetylmuramyl-tetrapeptide + H2O → L-alanine-D-glutamate-meso-2,6-diaminoheptanedioate-D-alanine + N-Acetyl-D-glucosamine(anhydrous)N-Acetylmuramic acid | periplasm | - | HAKCLJGL_01013 or HAKCLJGL_04888 or HAKCLJGL_01398 or HAKCLJGL_03713 | -
__Ecoli_panGEMs__4PEPTabcpp: Tetrapeptide (LalaDgluMdapDala) transport via ABC system (periplasm) | L-alanine-D-glutamate-meso-2,6-diaminoheptanedioate-D-alanine [periplasm] + ATP(4-) [cytosol] + H2O [cytosol] → L-alanine-D-glutamate-meso-2,6-diaminoheptanedioate-D-alanine [cytosol] + ADP(3-) [cytosol] + hydron [cytosol] + phosphate [cytosol] | several | - | (HAKCLJGL_02955 and HAKCLJGL_02951 and HAKCLJGL_02954 and HAKCLJGL_02953 and HAKCLJGL_02952) or (HAKCLJGL_01647 and HAKCLJGL_01644 and HAKCLJGL_01646 and HAKCLJGL_01645) | -
__Ecoli_panGEMs__4PCPpp: Tetrapeptide L,D-carboxypeptidase (periplasm) | L-alanine-D-glutamate-meso-2,6-diaminoheptanedioate-D-alanine + H2O → L-alanine-D-glutamate-meso-2,6-diaminoheptanedioate + D-alanine | periplasm | - | HAKCLJGL_01649 | -
__Ecoli_panGEMs__3PEPTabcpp: Tripeptide (LalaDgluMdap) transport via ABC system (periplasm) | L-alanine-D-glutamate-meso-2,6-diaminoheptanedioate [periplasm] + ATP(4-) [cytosol] + H2O [cytosol] → L-alanine-D-glutamate-meso-2,6-diaminoheptanedioate [cytosol] + ADP(3-) [cytosol] + hydron [cytosol] + phosphate [cytosol] | several | - | (HAKCLJGL_02953 and HAKCLJGL_02951 and HAKCLJGL_02954 and HAKCLJGL_02581 and HAKCLJGL_02952) or (HAKCLJGL_01647 and HAKCLJGL_01644 and HAKCLJGL_01646 and HAKCLJGL_01645) or (HAKCLJGL_02953 and HAKCLJGL_02951 and HAKCLJGL_02952 and HAKCLJGL_02954 and HAKCLJGL_02955) | -
__Ecoli_panGEMs__AGMt2pp: GlcNAc-anhMurNAc transport in via proton symport (periplasm) | N-Acetyl-D-glucosamine(anhydrous)N-Acetylmuramic acid [periplasm] + hydron [periplasm] → N-Acetyl-D-glucosamine(anhydrous)N-Acetylmuramic acid [cytosol] + hydron [cytosol] | several | - | HAKCLJGL_04191 | -
__Ecoli_panGEMs__AGM4PCPpp: N-Acetyl-D-glucosamine(anhydrous)N-Acetylmuramyl-tetrapeptide L,D-carboxypeptidase (periplasmic) | N-Acetyl-D-glucosamine(anhydrous)N-Acetylmuramyl-tetrapeptide + H2O → N-Acetyl-D-glucosamine(anhydrous)N-Acetylmuramyl-tripeptide + D-alanine | periplasm | - | HAKCLJGL_01649 | -
__Ecoli_panGEMs__AGM3Pt2pp: GlcNAc-anhMurNAc tripeptide transport in via proton symport (periplasm) | N-Acetyl-D-glucosamine(anhydrous)N-Acetylmuramyl-tripeptide [periplasm] + hydron [periplasm] → N-Acetyl-D-glucosamine(anhydrous)N-Acetylmuramyl-tripeptide [cytosol] + hydron [cytosol] | several | - | HAKCLJGL_04191 | -
__Ecoli_panGEMs__AGM3PApp: N-Acetyl-D-glucosamine(anhydrous)N-Acetylmuramyl-tripeptide amidase (periplasm) | N-Acetyl-D-glucosamine(anhydrous)N-Acetylmuramyl-tripeptide + H2O → L-alanine-D-glutamate-meso-2,6-diaminoheptanedioate + N-Acetyl-D-glucosamine(anhydrous)N-Acetylmuramic acid | periplasm | - | HAKCLJGL_04888 or HAKCLJGL_01398 or HAKCLJGL_01013 or HAKCLJGL_03713 | -
__Ecoli_panGEMs__MDDEP1pp: Murein D,D-endopeptidase (murein4px4p) (periplasm) | Two disacharide linked murein units, tetrapeptide corsslinked tetrapeptide (A2pm->D-ala) (middle of chain) + H2O → Two linked disacharide tetrapeptide murein units (uncrosslinked, middle of chain) | periplasm | - | HAKCLJGL_00631 or HAKCLJGL_01500 or HAKCLJGL_01696 or HAKCLJGL_02348 or HAKCLJGL_02142 or HAKCLJGL_01649 or HAKCLJGL_04253 | -
__Ecoli_panGEMs__MLTGY1pp: Murein lytic transglycosylase (murein4p4p) (periplasm) | Two linked disacharide tetrapeptide murein units (uncrosslinked, middle of chain) → 2 N-Acetyl-D-glucosamine(anhydrous)N-Acetylmuramyl-tetrapeptide | periplasm | - | HAKCLJGL_00846 or HAKCLJGL_04684 or HAKCLJGL_01017 or HAKCLJGL_01135 or HAKCLJGL_03013 or HAKCLJGL_01276 or HAKCLJGL_04465 or HAKCLJGL_03214 | -
__Ecoli_panGEMs__MDDEP2pp: Murein D,D-endopeptidase (murein3px4p) (periplasm) | Two disacharide linked murein units, tripeptide crosslinked tetrapeptide (A2pm->D-ala) (middle of chain) + H2O → Two linked disacharide tetrapeptide and tripeptide murein units (uncrosslinked, middle of chain) | periplasm | - | HAKCLJGL_00631 or HAKCLJGL_01500 or HAKCLJGL_01696 or HAKCLJGL_02348 or HAKCLJGL_02142 or HAKCLJGL_01649 or HAKCLJGL_04253 | -
__Ecoli_panGEMs__MLTGY2pp: Murein lytic transglycosylase (murein4p3p) (periplasm) | Two linked disacharide tetrapeptide and tripeptide murein units (uncrosslinked, middle of chain) → N-Acetyl-D-glucosamine(anhydrous)N-Acetylmuramyl-tripeptide + N-Acetyl-D-glucosamine(anhydrous)N-Acetylmuramyl-tetrapeptide | periplasm | - | HAKCLJGL_00846 or HAKCLJGL_04684 or HAKCLJGL_01017 or HAKCLJGL_01135 or HAKCLJGL_03013 or HAKCLJGL_01276 or HAKCLJGL_04465 or HAKCLJGL_03214 | -
__Ecoli_panGEMs__MLDEP1pp: Murein L,D-endopeptidase (murein3px3p) (periplasm) | Two disacharide linked murein units, tripeptide crosslinked tripeptide (A2pm->A2pm) (middle of chain) + H2O → Two linked disacharide tripeptide murein units (uncrosslinked, middle of chain) | periplasm | - | HAKCLJGL_01500 | -
__Ecoli_panGEMs__MLTGY3pp: Murein lytic transglycosylase (murein3p3p) (periplasm) | Two linked disacharide tripeptide murein units (uncrosslinked, middle of chain) → 2 N-Acetyl-D-glucosamine(anhydrous)N-Acetylmuramyl-tripeptide | periplasm | - | HAKCLJGL_04684 or HAKCLJGL_01017 or HAKCLJGL_01135 or HAKCLJGL_03013 or HAKCLJGL_00846 or HAKCLJGL_01276 or HAKCLJGL_04465 or HAKCLJGL_03214 | -
__Ecoli_panGEMs__MLDEP2pp: Murein L,D-endopeptidase (murein5px3p) (periplasm) | Two disacharide linked murein units, pentapeptide corsslinked tripeptide (A2pm->A2pm) (middle of chain) + H2O → Two linked disacharide pentapeptide and tripeptide murein units (uncrosslinked, middle of chain) | periplasm | - | HAKCLJGL_01500 | -

Genes: HAKCLJGL_03192, HAKCLJGL_02575, HAKCLJGL_02574, HAKCLJGL_04566, HAKCLJGL_03014, HAKCLJGL_02953, HAKCLJGL_02951, HAKCLJGL_02954, HAKCLJGL_02581, HAKCLJGL_02952, HAKCLJGL_01647, HAKCLJGL_01644, HAKCLJGL_01646, HAKCLJGL_01645, HAKCLJGL_02955, HAKCLJGL_04191, HAKCLJGL_04411, HAKCLJGL_01013, HAKCLJGL_04888, HAKCLJGL_01398, HAKCLJGL_03713, HAKCLJGL_01649, HAKCLJGL_02363, HAKCLJGL_03204, HAKCLJGL_02778, HAKCLJGL_04684, HAKCLJGL_01017, HAKCLJGL_01135, HAKCLJGL_03013, HAKCLJGL_00846, HAKCLJGL_01276, HAKCLJGL_04465, HAKCLJGL_03214, HAKCLJGL_00631, HAKCLJGL_01500, HAKCLJGL_01696, HAKCLJGL_04253, HAKCLJGL_02348, HAKCLJGL_02142, HAKCLJGL_04825